Inositol phosphate metabolism in Megamonas hypermegale ART12/1
Subsystem of 657316.3 (emmamglass/PATHGENN), a genome-scale metabolic model of Megamonas hypermegale ART12/1. It holds 6 reactions and 9 genes.
The model file names no subsystems; reactions are grouped by the subsystem or pathway that their identifiers have in BiGG, VMH, KEGG or MetaCyc, so a group may be only a fragment of its pathway.
The model names genes by KEGG entries, such as mhg:MHY_03530. These are probably homologs, not this organism's own genes.

reaction | equation | compartment | EC | gene rule | PMID
scyllo-inositol:NADP+ oxidoreductase | scyllo-Inositol + NADP <=> 2-Inosose + NADPH + H+ | cytosol | 1.1.1.-, 1.1.1.371 | mhg:MHY_03530 | -
2,4,6/3,5-Pentahydroxycyclohexanone hydro-lyase | 2-Inosose => DKDI + H2O | cytosol | 4.2.1.44 | mhg:MHY_06440 or mfun:GXM21_00195 | -
ATP:5-dehydro-2-deoxy-D-gluconate 6-phosphotransferase | 5-Dehydro-2-deoxy-D-gluconate + ATP <=> DKHP + ADP + H+ | cytosol | 2.7.1.92 | mhg:MHY_06340 | -
3D-(3,5/4)-Trihydroxycyclohexane-1,2-Dione Acylhydrolase (Decyclizing) | 5-Deoxy glucuronic acid + H+ => DKDI + H2O | cytosol | 3.7.1.-, 3.7.1.22 | mhg:MHY_06370 or mfun:GXM21_00160 | -
5-Deoxy-Glucuranate Isomerase | 5-Deoxy glucuronic acid <=> DKH | cytosol | 5.3.1.- | mhg:MHY_06350 or mhg:MHY_20840 | -
D-Chiro-Inositol:Nad+ Oxidoreductase | (+)-chiro-inositol + NAD <=> (2R,3R,4S,5S,6R)-2,3,4,5,6-pentahydroxycyclohexanone + NADH + H+ | cytosol | 1.1.1.18, 1.1.1.369 | mhg:MHY_06490 | -

Genes: mhg:MHY_03530, mhg:MHY_06340, mhg:MHY_06370, mfun:GXM21_00160, mhg:MHY_06440, mfun:GXM21_00195, mhg:MHY_06350, mhg:MHY_20840, mhg:MHY_06490